Organism: Mus musculus
Category: Metabolic

Reactions:
1. NADH + Dihydroxyacetone phosphate + Hydrogen Ion => NAD + Glycerol 3-phosphate; catalysed by Glycerol-3-phosphate dehydrogenase [NAD(+)], cytoplasmic (Gpd1)
2. Pentadecanoyl-CoA + Glycerol 3-phosphate => Coenzyme A + LPA(15:0/0:0); catalysed by Glycerol-3-phosphate acyltransferase 1, mitochondrial (Gpam)
3. Transport: LPA(15:0/0:0) [Mitochondrial Outer Membrane] => LPA(15:0/0:0) [Endoplasmic Reticulum Membrane]
4. Palmityl-CoA + LPA(15:0/0:0) => Coenzyme A + PA(15:0/16:0); catalysed by 1-acyl-sn-glycerol-3-phosphate acyltransferase beta (Agpat2)
5. Water + PA(15:0/16:0) => DG(15:0/16:0/0:0) + Phosphate; catalysed by Phosphatidate phosphatase LPIN1 (Lpin1)
6. Eicosanoyl-CoA + DG(15:0/16:0/0:0) => Coenzyme A + TG(15:0/16:0/20:0); catalysed by Diacylglycerol O-acyltransferase 1 (Dgat1)

Linked pathways:
Glycolysis via Dihydroxyacetone phosphate

Proteins:
Diacylglycerol O-acyltransferase 1 (Dgat1, Q9Z2A7); Glycerol-3-phosphate acyltransferase 1, mitochondrial (Gpam, Q61586); Phosphatidate phosphatase LPIN1 (Lpin1, Q91ZP3); 1-acyl-sn-glycerol-3-phosphate acyltransferase beta (Agpat2, Q8K3K7); Glycerol-3-phosphate dehydrogenase [NAD(+)], cytoplasmic (Gpd1, P13707)

Metabolites:
Coenzyme A; DG(15:0/16:0/0:0); Dihydroxyacetone phosphate; Eicosanoyl-CoA; Glycerol 3-phosphate; Hydrogen Ion; LPA(15:0/0:0); NAD; NADH; PA(15:0/16:0); Palmityl-CoA; Pentadecanoyl-CoA; Phosphate; TG(15:0/16:0/20:0); Water

Description:
A triglyceride (TG, triacylglycerol, TAG, or triacylglyceride) is an ester derived from glycerol and three fatty acids. Triglycerides are the main constituents of body fat in humans and other animals, as well as vegetable fat. They are also present in the blood to enable the bidirectional transference of adipose fat and blood glucose from the liver, and are a major component of human skin oils (Wikipedia). De novo biosynthesis of triglycerides is also known as the phosphatidic acid pathway, and it is mainly associated with the liver and adipose tissue. All membrane-localized enzymes are coloured dark green in the image. First, dihydroxyacetone phosphate (or glycerone phosphate) from glycolysis is used by the cytosolic enzyme glycerol-3-phosphate dehydrogenase [NAD(+)] to synthesize sn-glycerol 3-phosphate. Second, the mitochondrial outer membrane enzyme glycerol-3-phosphate acyltransferase esterifies an acyl-group to the sn-1 position of sn-glycerol 3-phosphate to form 1-acyl-sn-glycerol 3-phosphate (lysophosphatidic acid or LPA). The next three steps are localized to the endoplasmic reticulum membrane. The enzyme 1-acyl-sn-glycerol-3-phosphate acyltransferase converts LPA into phosphatidic acid (1,2-diacyl-sn-glycerol 3-phosphate) by esterifying an acyl-group to the sn-2 position of the glycerol backbone. Next, magnesium-dependent phosphatidate phosphatase catalyzes the conversion of phosphatidic acid into diacylglycerol. Last, the enzyme diacylglycerol O-acyltransferase synthesizes triacylglycerol from diacylglycerol and a fatty acyl-CoA.

Pathway: De Novo Triacylglycerol Biosynthesis TG(15:0/16:0/20:0) (SMP0064780, PW065790)